One subsystem of Automatically generated from KEGG database (SysBioChalmers/RAVEN), a genome-scale metabolic model of an organism or community that the file does not name: 33 reactions.

reaction | equation | compartment | EC | gene rule | PMID
5-amino-1-(5-phospho-D-ribosyl)imidazole formate-lyase (decarboxylating, 4-amino-2-methyl-5-phosphomethylpyrimidine-forming) | S-Adenosyl-L-methionine + AIR <=> Formate + L-Methionine + CO + 4-Amino-5-phosphomethyl-2-methylpyrimidine + 5'-Deoxyadenosine | several | 4.1.99.17 | - | -
N-formyl-4-amino-5-aminomethyl-2-methylpyrimidine amidohydrolase | H2O + 2-Methyl-4-amino-5-(formylaminomethyl)pyrimidine <=> Formate + (4-amino-2-methylpyrimidin-5-yl)methanaminium | several | 3.5.1.- | - | -
4-amino-5-aminomethyl-2-methylpyrimidine aminohydrolase | H2O + (4-amino-2-methylpyrimidin-5-yl)methanaminium <=> NH3 + Toxopyrimidine | several | 3.5.99.2, 3.5.99.- | - | -
thiamin hydrolase | H2O + Thiamin <=> H+ + Toxopyrimidine + 4-Methyl-5--2-hydroxyethyl-thiazole | several | 3.5.99.2 | - | -
ATP:4-amino-5-hydroxymethyl-2-methylpyrimidine 5-phosphotransferase | ATP + Toxopyrimidine <=> ADP + 4-Amino-5-phosphomethyl-2-methylpyrimidine | several | 2.7.1.49 | - | -
ATP:4-amino-2-methyl-5-phosphomethylpyrimidine phosphotransferase | ATP + 4-Amino-5-phosphomethyl-2-methylpyrimidine <=> ADP + 4-Amino-2-methyl-5-diphosphomethylpyrimidine | several | 2.7.4.7 | - | -
2-methyl-4-amino-5-hydroxymethylpyrimidine-diphosphate:4-methyl-5-(2-phosphoethyl)-thiazole 2-methyl-4-aminopyridine-5-methenyltransferase | 4-Methyl-5--2-phosphoethyl-thiazole + 4-Amino-2-methyl-5-diphosphomethylpyrimidine <=> PPi + Thiamine phosphate | several | 2.5.1.3 | - | -
thiamin diphosphate phosphohydrolase | H2O + TPP <=> Phosphate + Thiamine phosphate | several | 3.6.1.15, 3.6.1.- | - | -
ATP:thiamin-phosphate phosphotransferase | ATP + Thiamine phosphate <=> ADP + TPP | several | 2.7.4.16 | - | -
ATP:thiamine-diphosphate phosphotransferase | ATP + TPP <=> ADP + Thiamin triphosphate | several | 2.7.4.15 | - | -
thiamin-triphosphate phosphohydrolase | H2O + Thiamin triphosphate <=> Phosphate + TPP | several | 3.6.1.28 | - | -
ATP:thiamine diphosphotransferase | ATP + Thiamin <=> AMP + TPP | several | 2.7.6.2 | - | -
ADP:thiamin-diphosphate phosphotransferase | ADP + TPP <=> AMP + Thiamin triphosphate | several | 2.7.4.3 | - | -
ATP:thiamine phosphotransferase | ATP + Thiamin <=> ADP + Thiamine phosphate | several | 2.7.1.89 | - | -
thiamin monophosphate phosphohydrolase | H2O + Thiamine phosphate <=> Phosphate + Thiamin | several | 3.1.3.1, 3.1.3.2, 3.1.3.100 | - | -
thiamine:oxygen 5-oxidoreductase | O2 + Thiamin <=> H2O2 + Thiamine aldehyde | several | 1.1.3.23 | - | -
thiamine-aldehyde:oxygen 5-oxidoreductase | H2O + O2 + Thiamine aldehyde <=> H2O2 + Thiamin acetic acid | several | 1.1.3.23 | - | -
thiamin:beta 2-methyl-4-aminopyrimidine-5-methenyltransferase | Thiamin + Pyridine <=> Heteropyrithiamine + 4-Methyl-5--2-hydroxyethyl-thiazole | several | 2.5.1.2 | - | -
ATP:4-methyl-5-(2-hydroxyethyl)thiazole 2-phosphotransferase | ATP + 4-Methyl-5--2-hydroxyethyl-thiazole <=> ADP + 4-Methyl-5--2-phosphoethyl-thiazole | several | 2.7.1.50 | - | -
R11314 | Thiamin <=> 2-Methyl-4-amino-5-(formylaminomethyl)pyrimidine | several | - | - | -
2-methyl-4-amino-5-hydroxymethylpyrimidine-diphosphate:2-(2-carboxy-4-methylthiazol-5-yl)ethyl phosphate 2-methyl-4-aminopyrimidine-5-methenyltransferase | 4-Amino-2-methyl-5-diphosphomethylpyrimidine + 2-(2-Carboxy-4-methylthiazol-5-yl)ethyl phosphate <=> CO2 + PPi + Thiamine phosphate | several | 2.5.1.3 | - | -
R10686 | Pyridoxal phosphate + L-Histidine <=> 4-Amino-5-phosphomethyl-2-methylpyrimidine | several | - | - | -
L-tyrosine 4-methylphenol-lyase (2-iminoacetate-forming) | S-Adenosyl-L-methionine + AH2 + L-Tyrosine <=> A + L-Methionine + p-Cresol + 5'-Deoxyadenosine + Iminoglycine | several | 4.1.99.19 | - | -
[enzyme]-S-sulfanyl-L-cysteine:adenylyl-[sulfur-carrier protein] sulfurtransferase | AH2 + C15812 + C15813 <=> AMP + A + C15811 + C15814 | several | 2.8.1.4, 2.8.1.11 | - | -
L-cysteine:[enzyme]-cysteine sulfurtransferase | L-Cysteine + C15811 <=> L-Alanine + C15812 | several | 2.8.1.7 | - | -
1-deoxy-D-xylulose 5-phosphate:thiol sulfurtransferase | 1-deoxy-D-xylulose5-phosphate + Iminoglycine + C15814 <=> 2 H2O + C15810 + (2R,5Z)-4-methyl-5-[2-(phosphonatooxy)ethylidene]-2,5-dihydro-1,3-thiazole-2-carboxylate | several | 2.8.1.10 | - | -
ATP:[sulfur-carrier protein] adenylyltransferase | ATP + C15810 <=> PPi + C15813 | several | 2.7.7.73, 2.7.7.80 | - | -
2-(2-carboxy-4-methylthiazol-5-yl)ethyl phosphate isomerase | (2R,5Z)-4-methyl-5-[2-(phosphonatooxy)ethylidene]-2,5-dihydro-1,3-thiazole-2-carboxylate <=> 2-(2-Carboxy-4-methylthiazol-5-yl)ethyl phosphate | several | 5.3.99.10 | - | -
R10711 | H2O + 2-carboxylate-4-methyl-5-beta-(ethyl adenosine 5-diphosphate) thiazole <=> AMP + 2-(2-Carboxy-4-methylthiazol-5-yl)ethyl phosphate | several | - | - | -
glycine:oxygen oxidoreductase | O2 + Glycine <=> H2O2 + Iminoglycine | several | 1.4.3.19 | - | -
1-deoxy-D-xylulose-5-phosphate pyruvate-lyase (carboxylating) | Pyruvate + Glyceraldehyde3-phosphate <=> CO2 + 1-deoxy-D-xylulose5-phosphate | several | 2.2.1.7 | - | -
NAD+:glycine ADP-D-ribosyltransferase (dehydroalanine-producing) | NAD + Glycine + Protein L-cysteine <=> 3 H2O + Nicotinamide + 2-carboxylate-4-methyl-5-beta-(ethyl adenosine 5-diphosphate) thiazole + C21861 | several | 2.4.2.60 | - | -
NAD+:glycine ADP-D-ribosyltransferase (sulfide-adding) | NAD + Glycine + H2S <=> 3 H2O + Nicotinamide + 2-carboxylate-4-methyl-5-beta-(ethyl adenosine 5-diphosphate) thiazole | several | 2.4.2.59 | - | -

Subsystem: Thiamine metabolism